iBsu1147 (felipeg210303/GEMcompare): Alternate Carbon Metabolism
Organism: Bacillus subtilis subsp. subtilis str. 168
67 reactions and 72 genes.
The model file names no subsystems; reactions are grouped by the subsystem or pathway that their identifiers have in BiGG, VMH, KEGG or MetaCyc, so a group may be only a fragment of its pathway.

reaction | equation | compartment | EC | gene rule | PMID
MALDDH: D-malic enzyme (EC 1.1.1.83)|Tartrate decarboxylase (EC 4.1.1.73)|Tartrate dehydrogenase (EC 1.1.1.93) | (R)-Malate + NAD+ -> CO2 + NADH + Pyruvate | cytosol | 1.1.1.83, 4.1.1.73, 1.1.1.93 | ycsA | -
ACNML: N-Acetylneuraminate lyase | N-Acetylneuraminate <-> N-Acetyl-D-mannosamine + Pyruvate | cytosol | 4.1.3.3 | - | -
UDPGPpp: 5'-nucleotidase (EC 3.1.3.5)|UDP-sugar hydrolase (EC 3.6.1.45) | H2O + UDP-glucose -> D-Glucose 1-phosphate + UMP | cytosol | 3.1.3.5, 3.6.1.45 | yunD | -
UDPG4E: UDP-glucose 4-epimerase (EC 5.1.3.2) | UDP-glucose <-> UDP-D-galactose | cytosol | 5.1.3.2 | galE | -
UDPGALPpp: 5'-nucleotidase (EC 3.1.3.5)|UDP-sugar hydrolase (EC 3.6.1.45) | H2O + UDP-D-galactose -> alpha-D-Galactose 1-phosphate + UMP | cytosol | 3.1.3.5, 3.6.1.45 | yunD | -
ALCD1: Alcohol dehydrogenase (methanol) | Methanol + NAD+ <-> Formaldehyde + H+ + NADH | cytosol | 1.1.1.244 | - | -
TRE6PH: Trehalose-6-phosphate hydrolase (EC 3.2.1.93) | H2O + Alpha,alpha'-Trehalose 6-phosphate <-> D-Glucose 6-phosphate + D-Glucose | cytosol | 3.2.1.93 | treA | -
CLB6PH: 6-phospho-beta-glucosidase (EC 3.2.1.86) | 6-Phospho-beta-D-glucosyl-(1,4)-D-glucose + H2O <-> D-Glucose 6-phosphate + D-Glucose | cytosol | 3.2.1.86 | licH or bglA | -
FFSD: Sucrose-6-phosphate hydrolase (EC 3.2.1.26) | H2O + Sucrose 6-phosphate <-> D-Fructose + D-Glucose 6-phosphate | cytosol | 3.2.1.26 | sacA | -
HEX7: Fructokinase (EC 2.7.1.4) | ATP + D-Fructose -> ADP + D-Fructose 6-phosphate | cytosol | 2.7.1.4 | gmuE or ydjE | -
MAN6PI: Mannose-6-phosphate isomerase (EC 5.3.1.8) | D-Mannose 6-phosphate <-> D-Fructose 6-phosphate | cytosol | 5.3.1.8 | manA or pmiA or gmuF | -
M1PD: Mannitol-1-phosphate 5-dehydrogenase (EC 1.1.1.17) | D-Mannitol 1-phosphate + NAD+ <-> D-Fructose 6-phosphate + H+ + NADH | cytosol | 1.1.1.17 | mtlD | -
AB6PGH: 6-phospho-beta-glucosidase (EC 3.2.1.86) | Arbutin 6-phosphate + H2O <-> D-Glucose 6-phosphate + p-Benzenediol | cytosol | 3.2.1.86 | bglA | -
MLTG1: Oligo-1,6-glucosidase (EC 3.2.1.10);Neopullulanase (EC 3.2.1.135)(BSU34560) | H2O + Maltotriose <-> D-Glucose + Maltose | cytosol | 3.2.1.10, 3.2.1.135 | mdxL or ycdG | -
MALTATr: Maltose O-acetyltransferase (EC 2.3.1.79) | Acetyl-CoA + Maltose -> Acetyl-maltose + CoA | cytosol | 2.3.1.79 | maa | -
GLYK: Glycerol kinase (EC 2.7.1.30) | ATP + Glycerol -> ADP + sn-Glycerol 3-phosphate | cytosol | 2.7.1.30 | glpK | -
PTA2: Phosphate acetyltransferase (EC 2.3.1.8) | H+ + Orthophosphate + Propanoyl-CoA <-> CoA + Propanoyl phosphate | cytosol | 2.3.1.8 | pta | -
GLYCDx: Glycerol dehydrogenase | Glycerol + NAD+ <-> Glycerone + H+ + NADH | cytosol | 1.1.1.6 | - | -
ALCD19: Alcohol dehydrogenase (EC 1.1.1.1);alcohol dehydrogenase(BSU26970) | Glycerol + NAD+ <-> D-Glyceraldehyde + H+ + NADH | cytosol | 1.1.1.1 | yogA or adhB or yhfP or adhA | -
GALKr: Galactokinase (EC 2.7.1.6) | ATP + D-Galactose -> ADP + alpha-D-Galactose 1-phosphate | cytosol | 2.7.1.6 | galK | -
PGLYCP: Phosphoglycolate phosphatase | 2-Phosphoglycolate + H2O -> Glycolate + H+ + Orthophosphate | cytosol | 3.1.3.18 | - | -
PPAKr: Acetate kinase (EC 2.7.2.1) | ATP + H+ + Propanoate -> ADP + Propanoyl phosphate | cytosol | 2.7.2.1 | ackA | -
HPYRRx: Hydroxypyruvate reductase (EC 1.1.1.81) | D-Glycerate + NAD+ <-> H+ + Hydroxypyruvate + NADH | cytosol | 1.1.1.81 | yoaD | -
XYLI1: Xylose isomerase (EC 5.3.1.5) | D-Xylose <-> D-Xylulose | cytosol | 5.3.1.5 | xylA | -
XYLK: Xylulose kinase (EC 2.7.1.17) | ATP + D-Xylulose -> ADP + D-Xylulose 5-phosphate | cytosol | 2.7.1.17 | xylB | -
RBP4E: L-ribulose-5-phosphate 4-epimerase (EC 5.1.3.4) | L-Ribulose 5-phosphate <-> D-Xylulose 5-phosphate | cytosol | 5.1.3.4 | araD | -
GUI1: Uronate isomerase (EC 5.3.1.12) | D-Glucuronate <-> D-Fructuronate | cytosol | 5.3.1.12 | uxaC | -
MANAO: D-mannonate oxidoreductase (EC 1.1.1.57) | D-Mannonate + NAD+ <-> D-Fructuronate + H+ + NADH | cytosol | 1.1.1.57 | uxuB | -
ALTRH: Altronate hydrolase (EC 4.2.1.7) | D-Altronate -> 2-Dehydro-3-deoxy-D-gluconate + H2O | cytosol | 4.2.1.7 | uxaA | -
DDGLK: 2-dehydro-3-deoxygluconate kinase (EC 2.7.1.45) | 2-Dehydro-3-deoxy-D-gluconate + ATP -> 2-Dehydro-3-deoxy-6-phospho-D-gluconate + ADP | cytosol | 2.7.1.45 | kdgK | -
ARABDI: L-fucose isomerase | D-Arabinose <-> D-Ribulose | cytosol | 5.3.1.3 | - | -
ARAI: L-arabinose isomerase (EC 5.3.1.4) | L-Arabinose <-> L-Ribulose | cytosol | 5.3.1.4 | araA | -
RBK_L1: Ribulokinase (EC 2.7.1.16) | ATP + L-Ribulose -> ADP + L-Ribulose 5-phosphate | cytosol | 2.7.1.16 | araB | -
PMANM: Phosphomannomutase (EC 5.4.2.8) | D-Mannose 6-phosphate <-> D-Mannose 1-phosphate | cytosol | 5.4.2.8 | pgcA | -
GUI2: Uronate isomerase (EC 5.3.1.12) | D-Galacturonate <-> D-Tagaturonate | cytosol | 5.3.1.12 | uxaC | -
TAGURr: Altronate oxidoreductase (EC 1.1.1.58) | D-Altronate + NAD+ <-> H+ + NADH + D-Tagaturonate | cytosol | 1.1.1.58 | uxaB | -
AGDC: N-acetylglucosamine-6-phosphate deacetylase (EC 3.5.1.25) | N-Acetyl-D-glucosamine 6-phosphate + H2O <-> Acetate + D-Glucosamine 6-phosphate | cytosol | 3.5.1.25 | nagA | -
ALDD2x: Aldehyde dehydrogenase (EC 1.2.1.3) | Acetaldehyde + H2O + NAD+ <-> Acetate + 2 H+ + NADH | cytosol | 1.2.1.3 | vdhT or ywdH or dhaS or aldY or aldX | -
BUTCT: Acetoacetyl-CoA transferase, beta subunit (EC 2.8.3.8);Acetoacetyl-CoA transferase, alpha subunit (EC 2.8.3.8)(BSU19730) | Acetate + Butanoyl-CoA <-> Butanoic acid + Acetyl-CoA | cytosol | 2.8.3.8 | yodR and yodS | -
G6PDA: Glucosamine-6-phosphate deaminase (EC 3.5.99.6) | D-Glucosamine 6-phosphate + H2O -> D-Fructose 6-phosphate + NH3 | cytosol | 3.5.99.6 | gamA or nagBA | -
FRUK: 1-phosphofructokinase (EC 2.7.1.56)|Tagatose-6-phosphate kinase (EC 2.7.1.144) | ATP + D-Fructose 1-phosphate -> ADP + D-Fructose 1,6-bisphosphate | cytosol | 2.7.1.56, 2.7.1.144 | fruK | -
RMI: L-rhamnose isomerase (EC 5.3.1.14) | L-Rhamnose <-> L-Rhamnulose | cytosol | 5.3.1.14 | rhaA | -
RMK: Rhamnulokinase (EC 2.7.1.5) | ATP + L-Rhamnulose -> ADP + L-Rhamnulose 1-phosphate | cytosol | 2.7.1.5 | rhaB | -
RMPA: Predicted lactaldehyde dehydrogenase (EC 1.2.1.22)|Predicted rhamnulose-1-phosphate aldolase (EC 4.1.2.19) | L-Rhamnulose 1-phosphate <-> Glycerone phosphate + (S)-Lactaldehyde | cytosol | 1.2.1.22, 4.1.2.19 | rhaE | -
ALKP: Alkaline phosphatase (EC 3.1.3.1) | Glycerone phosphate + H2O -> Glycerone + H+ + Orthophosphate | cytosol | 3.1.3.1 | phoB or phoA | -
TGBPA: Tagatose-bisphosphate aldolase | D-Tagatose 1,6-bisphosphate <-> Glycerone phosphate + (2R)-2-Hydroxy-3-(phosphonooxy)-propanal | cytosol | 4.1.2.40 | - | -
D5KGPA: 5-keto-2-deoxy-D-gluconate-6 phosphate aldolase (EC 4.1.2.29) | 6-Phospho-5-dehydro-2-deoxy-D-gluconate <-> Glycerone phosphate + 3-Oxopropanoate | cytosol | 4.1.2.29 | iolJ | -
DRPA: Deoxyribose-phosphate aldolase (EC 4.1.2.4) | 2-Deoxy-D-ribose 5-phosphate <-> Acetaldehyde + (2R)-2-Hydroxy-3-(phosphonooxy)-propanal | cytosol | 4.1.2.4 | deoC | -
LCADi: Predicted lactaldehyde dehydrogenase (EC 1.2.1.22)|Predicted rhamnulose-1-phosphate aldolase (EC 4.1.2.19) | H2O + (S)-Lactaldehyde + NAD+ <-> 2 H+ + (S)-Lactate + NADH | cytosol | 1.2.1.22, 4.1.2.19 | rhaE | -
PPM2: Phosphopentomutase (EC 5.4.2.7) | 2-Deoxy-D-ribose 1-phosphate <-> 2-Deoxy-D-ribose 5-phosphate | cytosol | 5.4.2.7 | deoB | -
DRBK: Ribokinase (EC 2.7.1.15) | ATP + Deoxyribose -> 2-Deoxy-D-ribose 5-phosphate + ADP | cytosol | 2.7.1.15 | rbsK | -
GLCRD: Glucarate dehydratase (EC 4.2.1.40) | D-Glucarate -> 5-Dehydro-4-deoxy-D-glucarate + H2O | cytosol | 4.2.1.40 | gudD | -
2INSD: Inosose dehydratase (EC 4.2.1.44) | 2,4,6/3,5-Pentahydroxycyclohexanone -> 3,5/4-Trihydroxycyclohexa-1,2-dione + H2O | cytosol | 4.2.1.44 | iolE | -
MBCOAi: Isovaleryl-CoA dehydrogenase (EC 1.3.99.10) | FAD + 3-Methylbutanoyl-CoA <-> 3-Methylcrotonyl-CoA + FADH2 | cytosol | 1.3.99.10 | ldeJ | -
MCITD: 2-methylcitrate dehydratase (EC 4.2.1.79) | 2-Methylcitrate <-> (Z)-But-2-ene-1,2,3-tricarboxylate + H2O | cytosol | 4.2.1.79 | mmgE | -
MICITDr: 2-methylisocitrate dehydratase (EC 4.2.1.99)|Aconitate hydratase (EC 4.2.1.3) | (2S,3R)-3-Hydroxybutane-1,2,3-tricarboxylate <-> (Z)-But-2-ene-1,2,3-tricarboxylate + H2O | cytosol | 4.2.1.99, 4.2.1.3 | citB | -
GLTPD: Galactitol-1-phosphate dehydrogenase | Galactitol 1-phosphate + NAD+ <-> H+ + NADH + D-Tagatose 6-phosphate | cytosol | 1.1.1.251, 1.1.1. | - | -
PFK_2: 1-phosphofructokinase (EC 2.7.1.56)|Tagatose-6-phosphate kinase (EC 2.7.1.144);6-phosphofructokinase (EC 2.7.1.11)(BSU29190) | ATP + D-Tagatose 6-phosphate -> ADP + D-Tagatose 1,6-bisphosphate | cytosol | 2.7.1.56, 2.7.1.144, 2.7.1.11 | pfkA or fruK | -
MNNH: Mannonate dehydratase (EC 4.2.1.8) | D-Mannonate -> 2-Dehydro-3-deoxy-D-gluconate + H2O | cytosol | 4.2.1.8 | uxuA | -
GALCTD: D-galactarate dehydratase (EC 4.2.1.42) | D-Galactarate -> 5-Dehydro-4-deoxy-D-glucarate + H2O | cytosol | 4.2.1.42 | garD | -
D5KGK: 5-keto-2-deoxygluconokinase (EC 2.7.1.92);5-keto-2-deoxygluconokinase B (EC 2.7.1.92)(BSU39750) | ATP + 2-Deoxy-5-keto-D-gluconic acid -> ADP + 6-Phospho-5-dehydro-2-deoxy-D-gluconate | cytosol | 2.7.1.92 | iolC and iolB | -
HADPCOADH3: 3-hydroxyacyl-CoA dehydrogenase (EC 1.1.1.35)|Enoyl-CoA hydratase [isoleucine degradation] (EC 4.2.1.17) | (3S)-3-Hydroxyadipyl-CoA + NAD+ <-> H+ + NADH + 3-Oxoadipyl-CoA | cytosol | 1.1.1.35, 4.2.1.17 | fadN | -
DHPTDNR: Dihydropteridine reductase (EC 1.5.1.34)|Oxygen-insensitive NAD(P)H nitroreductase (EC 1.-.-.-) | NADP+ + Tetrahydropteridine <-> Dihydropteridine + H+ + NADPH | cytosol | 1.5.1.34, 1.-.-.- | hypO or ydgI or ydfN or noxC | -
UACGALPpp: 5'-nucleotidase (EC 3.1.3.5)|UDP-sugar hydrolase (EC 3.6.1.45) | H2O + UDP-N-acetyl-D-galactosamine -> N-Acetyl-D-galactosamine 1-phosphate + UMP | cytosol | 3.1.3.5, 3.6.1.45 | yunD | -
UACGAMPpp: 5'-nucleotidase (EC 3.1.3.5)|UDP-sugar hydrolase (EC 3.6.1.45) | H2O + UDP-N-acetyl-D-glucosamine -> N-Acetyl-D-glucosamine 1-phosphate + UMP | cytosol | 3.1.3.5, 3.6.1.45 | yunD | -
UGLCURPpp: 5'-nucleotidase (EC 3.1.3.5)|UDP-sugar hydrolase (EC 3.6.1.45) | H2O + UDP-glucuronate -> D-Glucuronate 1-phosphate + UMP | cytosol | 3.1.3.5, 3.6.1.45 | yunD | -
GBEZ: 1,4-alpha-glucan (glycogen) branching enzyme, GH-13-type (EC 2.4.1.18) | Amylose <-> Glycogen | cytosol | 2.4.1.18 | glgB | -

Genes: ycsA, yunD, galE, vdhT, ywdH, dhaS, aldY, aldX, gamA, nagBA, treA, licH, bglA, glpK, gmuE, ydjE, pta, phoB, phoA, yogA, adhB, yhfP, adhA, deoC, galK, yodR, yodS, ackA, yoaD, xylA, rhaE, uxaC, uxaA, kdgK, maa, xylB, araA, pgcA, manA, pmiA, gmuF, nagA, fruK, rhaA, araB, uxuB, uxaB, mtlD, deoB, rbsK, gudD, iolE, rhaB, pfkA, sacA, ldeJ, mmgE, citB, iolJ, uxuA, garD, iolC, iolB, araD, fadN, hypO, ydgI, ydfN, noxC, mdxL, ycdG, glgB